# Biosynthesis of cofactors - Blastococcus sp. PRF04-17 (part 1 of 2)
KEGG pathway blap01240
Organism: Blastococcus sp. PRF04-17 (Prokaryotes > Bacteria > Actinomycetota > Blastococcus)
Projected from a reference pathway through KEGG orthologs, so not all of it need apply to this organism.
Class: Pathway map

[Heme biosynthesis, bacteria, glutamyl-tRNA => coproporphyrin III => heme (module M00926, complete in this genome)]
1. L-Glutamyl-tRNA(Glu) => (S)-4-Amino-5-oxopentanoate. L-Glutamyl-tRNA(Glu) + NADPH + H+ <=> (S)-4-Amino-5-oxopentanoate + tRNA(Glu) + NADP+ (R04109, EC 1.2.1.70). Catalysed by glutamyl-tRNA reductase: MVA48_18635.
2. (S)-4-Amino-5-oxopentanoate => 5-Aminolevulinate. 5-Aminolevulinate <=> (S)-4-Amino-5-oxopentanoate (R02272, EC 5.4.3.8). Catalysed by glutamate-1-semialdehyde 2,1-aminomutase: hemL (MVA48_18665).
3. 5-Aminolevulinate => Porphobilinogen. 2 5-Aminolevulinate <=> Porphobilinogen + 2 H2O (R00036, EC 4.2.1.24). Catalysed by porphobilinogen synthase: hemB (MVA48_18655).
4. Porphobilinogen => Hydroxymethylbilane. 4 Porphobilinogen + H2O <=> Hydroxymethylbilane + 4 Ammonia (R00084, EC 2.5.1.61). Catalysed by hydroxymethylbilane synthase: hemC (MVA48_18640).
5. Hydroxymethylbilane => Uroporphyrinogen III. Hydroxymethylbilane <=> Uroporphyrinogen III + H2O (R03165, EC 4.2.1.75). Catalysed by uroporphyrinogen-III synthase: MVA48_04820; uroporphyrinogen III methyltransferase / synthase: MVA48_18645.
6. Uroporphyrinogen III => Coproporphyrinogen III. Uroporphyrinogen III <=> Coproporphyrinogen III + 4 CO2 (R03197, EC 4.1.1.37). Catalysed by uroporphyrinogen decarboxylase: hemE (MVA48_01340).
7. Coproporphyrinogen III => Coproporphyrin III. Coproporphyrinogen III + 3 Oxygen <=> Coproporphyrin III + 3 Hydrogen peroxide (R04178, EC 1.3.3.15). Catalysed by protoporphyrinogen/coproporphyrinogen III oxidase: hemG (MVA48_01345).
8. Coproporphyrin III => Fe-coproporphyrin III. Fe-coproporphyrin III + 2 H+ <=> Coproporphyrin III + Fe2+ (R11329, EC 4.99.1.9). Catalysed by protoporphyrin/coproporphyrin ferrochelatase: MVA48_01850.
9. Fe-coproporphyrin III => Heme. Fe-coproporphyrin III + 2 Hydrogen peroxide <=> Heme + 2 CO2 + 4 H2O (R11522, EC 1.3.98.5). Catalysed by hydrogen peroxide-dependent heme synthase: MVA48_01380.

[Siroheme biosynthesis, glutamyl-tRNA => siroheme (module M00846, complete in this genome)]
1. L-Glutamyl-tRNA(Glu) => (S)-4-Amino-5-oxopentanoate. Reaction R04109 (MVA48_18635), as in step 1 of module M00926.
2. (S)-4-Amino-5-oxopentanoate => 5-Aminolevulinate. Reaction R02272 (hemL), as in step 2 of module M00926.
3. 5-Aminolevulinate => Porphobilinogen. Reaction R00036 (hemB), as in step 3 of module M00926.
4. Porphobilinogen => Hydroxymethylbilane. Reaction R00084 (hemC), as in step 4 of module M00926.
5. Hydroxymethylbilane => Uroporphyrinogen III. Reaction R03165 (MVA48_04820, MVA48_18645), as in step 5 of module M00926.
6. Uroporphyrinogen III => Precorrin 2. 2 S-Adenosyl-L-methionine + Uroporphyrinogen III <=> 2 S-Adenosyl-L-homocysteine + Precorrin 2 (R03194, EC 2.1.1.107). Catalysed by uroporphyrin-III C-methyltransferase / precorrin-2 dehydrogenase / sirohydrochlorin ferrochelatase: cobA (MVA48_09105); uroporphyrinogen III methyltransferase / synthase: MVA48_18645.
7. Precorrin 2 => Sirohydrochlorin. Precorrin 2 + NAD+ <=> Sirohydrochlorin + NADH + H+ (R03947, EC 1.3.1.76). Catalysed by uroporphyrin-III C-methyltransferase / precorrin-2 dehydrogenase / sirohydrochlorin ferrochelatase: cobA.
8. Sirohydrochlorin => Siroheme. Siroheme + 2 H+ <=> Fe2+ + Sirohydrochlorin (R02864, EC 4.99.1.4). Catalysed by uroporphyrin-III C-methyltransferase / precorrin-2 dehydrogenase / sirohydrochlorin ferrochelatase: cobA.

[Pyrimidine ribonucleotide biosynthesis, UMP => UDP/UTP,CDP/CTP (module M00052, complete in this genome)]
1. UMP <=> UDP. ATP + UMP <=> ADP + UDP (R00158, EC 2.7.4.22). Catalysed by uridylate kinase: pyrH (MVA48_21890).
2. UDP <=> UTP. ATP + UDP <=> ADP + UTP (R00156, EC 2.7.4.6). Catalysed by nucleoside-diphosphate kinase: ndk (MVA48_08360).
3. UTP => CTP. ATP + UTP + Ammonia <=> ADP + Orthophosphate + CTP (R00571, EC 6.3.4.2). Catalysed by CTP synthase: MVA48_04555. Alternatively: ATP + UTP + L-Glutamine + H2O <=> ADP + Orthophosphate + CTP + L-Glutamate (R00573, EC 6.3.4.2). Catalysed by CTP synthase: MVA48_04555.
4. CTP <=> CDP. ATP + CDP <=> ADP + CTP (R00570, EC 2.7.4.6). Catalysed by nucleoside-diphosphate kinase: ndk.

[Coenzyme A biosynthesis, pantothenate => CoA (module M00120, complete in this genome)]
1. Pantothenate => D-4'-Phosphopantothenate. ATP + Pantothenate <=> ADP + D-4'-Phosphopantothenate (R03018, EC 2.7.1.33). Catalysed by type I pantothenate kinase: coaA (MVA48_04025); type III pantothenate kinase: MVA48_12790.
2. D-4'-Phosphopantothenate => (R)-4'-Phosphopantothenoyl-L-cysteine. CTP + D-4'-Phosphopantothenate + L-Cysteine <=> CMP + Diphosphate + (R)-4'-Phosphopantothenoyl-L-cysteine (R04231, EC 6.3.2.5). Catalysed by phosphopantothenoylcysteine decarboxylase / phosphopantothenate---cysteine ligase: coaBC (MVA48_05155).
3. (R)-4'-Phosphopantothenoyl-L-cysteine => Pantetheine 4'-phosphate. (R)-4'-Phosphopantothenoyl-L-cysteine <=> Pantetheine 4'-phosphate + CO2 (R03269, EC 4.1.1.36). Catalysed by phosphopantothenoylcysteine decarboxylase / phosphopantothenate---cysteine ligase: coaBC.
4. Pantetheine 4'-phosphate => Dephospho-CoA. ATP + Pantetheine 4'-phosphate <=> Diphosphate + Dephospho-CoA (R03035, EC 2.7.7.3). Catalysed by pantetheine-phosphate adenylyltransferase: coaD (MVA48_21625).
5. Dephospho-CoA => CoA. ATP + Dephospho-CoA <=> ADP + CoA (R00130, EC 2.7.1.24). Catalysed by dephospho-CoA kinase: coaE (MVA48_05570).

[Adenine ribonucleotide biosynthesis, IMP => ADP,ATP (module M00049, complete in this genome)]
1. IMP => N6-(1,2-Dicarboxyethyl)-AMP. GTP + IMP + L-Aspartate <=> GDP + Orthophosphate + N6-(1,2-Dicarboxyethyl)-AMP (R01135, EC 6.3.4.4). Catalysed by adenylosuccinate synthase: MVA48_17830.
2. N6-(1,2-Dicarboxyethyl)-AMP => AMP. N6-(1,2-Dicarboxyethyl)-AMP <=> Fumarate + AMP (R01083, EC 4.3.2.2). Catalysed by adenylosuccinate lyase: purB (MVA48_17855).
3. AMP => ADP. ATP + AMP <=> 2 ADP (R00127, EC 2.7.4.3). Catalysed by adenylate kinase: MVA48_19200.
4. ADP => ATP. ATP + NDP <=> ADP + Nucleoside triphosphate (R00331, EC 2.7.4.6). Catalysed by nucleoside-diphosphate kinase: ndk.

[Lipoic acid biosynthesis, plants and bacteria, octanoyl-ACP => dihydrolipoyl-E2/H (module M00881, complete in this genome)]
1. Octanoyl-[acp] => [Lipoyl-carrier protein E2]-N6-octanoyl-L-lysine. Octanoyl-[acp] + Lipoyl-carrier protein E2 <=> [Lipoyl-carrier protein E2]-N6-octanoyl-L-lysine + Acyl-carrier protein (R12427, EC 2.3.1.181). Catalysed by lipoyl(octanoyl) transferase: lipB (MVA48_06650).
2. [Lipoyl-carrier protein E2]-N6-octanoyl-L-lysine => Enzyme N6-(dihydrolipoyl)lysine. [Lipoyl-carrier protein E2]-N6-octanoyl-L-lysine + [Fe-S] cluster scaffold protein carrying a [4Fe-4S]2+ cluster + 2 S-Adenosyl-L-methionine + 2 Reduced [2Fe-2S] ferredoxin + 8 H+ <=> Enzyme N6-(dihydrolipoyl)lysine + [Fe-S] cluster scaffold protein + 2 Hydrogen sulfide + 4 Fe2+ + 2 L-Methionine + 2 5'-Deoxyadenosine + 2 Oxidized [2Fe-2S] ferredoxin (R12423, EC 2.8.1.8). Catalysed by lipoyl synthase: lipA (MVA48_06675).
3. From the substrate of step 1: Octanoyl-[acp] => [Glycine cleavage system H]-N6-octanoyl-L-lysine. Octanoyl-[acp] + Glycine cleavage system H <=> [Glycine cleavage system H]-N6-octanoyl-L-lysine + Acyl-carrier protein (R12428, EC 2.3.1.181). Catalysed by lipoyl(octanoyl) transferase: lipB.
4. [Glycine cleavage system H]-N6-octanoyl-L-lysine => Dihydrolipoylprotein. [Glycine cleavage system H]-N6-octanoyl-L-lysine + [Fe-S] cluster scaffold protein carrying a [4Fe-4S]2+ cluster + 2 S-Adenosyl-L-methionine + 2 Reduced [2Fe-2S] ferredoxin + 8 H+ <=> Dihydrolipoylprotein + [Fe-S] cluster scaffold protein + 2 Hydrogen sulfide + 4 Fe2+ + 2 L-Methionine + 2 5'-Deoxyadenosine + 2 Oxidized [2Fe-2S] ferredoxin (R12424, EC 2.8.1.8). Catalysed by lipoyl synthase: lipA.

[Cobalamin biosynthesis, aerobic, uroporphyrinogen III => precorrin 2 => cobyrinate a,c-diamide (module M00925, partly present)]
1. Uroporphyrinogen III => Precorrin 2. Reaction R03194 (cobA, MVA48_18645), as in step 6 of module M00846.
2. Precorrin 2 => Precorrin 3A. S-Adenosyl-L-methionine + Precorrin 2 <=> S-Adenosyl-L-homocysteine + Precorrin 3A + H+ (R03948, EC 2.1.1.130). Catalysed by precorrin-2 C20-methyltransferase / precorrin-3B C17-methyltransferase: MVA48_09020.
3. Precorrin 3A => Precorrin 3B. Precorrin 3A + Oxygen + NADH + H+ <=> Precorrin 3B + NAD+ + H2O (R05217, EC 1.14.13.83). Catalysed by precorrin-3B synthase: MVA48_09010.
4. Precorrin 3B => Precorrin 4. S-Adenosyl-L-methionine + Precorrin 3B <=> S-Adenosyl-L-homocysteine + Precorrin 4 (R05180, EC 2.1.1.131). Catalysed by precorrin-2 C20-methyltransferase / precorrin-3B C17-methyltransferase: MVA48_09020.
5. Precorrin 4 => Precorrin 5. S-Adenosyl-L-methionine + Precorrin 4 <=> S-Adenosyl-L-homocysteine + Precorrin 5 (R05181, EC 2.1.1.133). Catalysed by precorrin-4/cobalt-precorrin-4 C11-methyltransferase: cobM (MVA48_09035).
6. Precorrin 5 => Precorrin 6X. Reaction R05219. No gene is listed for this step.
7. Precorrin 6X => Precorrin 6Y. Precorrin 6Y + NADP+ <=> Precorrin 6X + NADPH + H+ (R05150, EC 1.3.1.54). Catalysed by precorrin-6A/cobalt-precorrin-6A reductase: MVA48_09025.
8. Precorrin 6Y => Precorrin 8X. 2 S-Adenosyl-L-methionine + Precorrin 6Y <=> 2 S-Adenosyl-L-homocysteine + Precorrin 8X + CO2 (R05149, EC 2.1.1.132). Catalysed by precorrin-6B C5,15-methyltransferase / cobalt-precorrin-6B C5,C15-methyltransferase: cbiE (MVA48_09040).
9. Precorrin 8X <=> Hydrogenobyrinate (R05177, EC 5.4.99.61). Catalysed by precorrin-8X/cobalt-precorrin-8 methylmutase: MVA48_09015.
10. Hydrogenobyrinate => Hydrogenobyrinate a,c diamide. Hydrogenobyrinate + 2 L-Glutamine + 2 ATP + 2 H2O <=> Hydrogenobyrinate a,c diamide + 2 Orthophosphate + 2 L-Glutamate + 2 ADP (R05224, EC 6.3.5.9). Catalysed by cobyrinic acid a,c-diamide synthase: MVA48_09070.
11. Hydrogenobyrinate a,c diamide => Cob(II)yrinate a,c diamide. Hydrogenobyrinate a,c diamide + Cobalt ion + ATP + H2O <=> Cob(II)yrinate a,c diamide + Orthophosphate + ADP + H+ (R05227, EC 6.6.1.2). Catalysed by cobaltochelatase CobN: cobN (MVA48_08995).

[Heme biosynthesis, plants and bacteria, glutamate => heme (module M00121, partly present)]
1. L-Glutamate => L-Glutamyl-tRNA(Glu). tRNA(Glu) + L-Glutamate + ATP <=> L-Glutamyl-tRNA(Glu) + Diphosphate + AMP (R05578, EC 6.1.1.17). Catalysed by glutamyl-tRNA synthetase: gltX (MVA48_21470).
2. L-Glutamyl-tRNA(Glu) => (S)-4-Amino-5-oxopentanoate. Reaction R04109 (MVA48_18635), as in step 1 of module M00926.
3. (S)-4-Amino-5-oxopentanoate => 5-Aminolevulinate. Reaction R02272 (hemL), as in step 2 of module M00926.
4. 5-Aminolevulinate => Porphobilinogen. Reaction R00036 (hemB), as in step 3 of module M00926.
5. Porphobilinogen => Hydroxymethylbilane. Reaction R00084 (hemC), as in step 4 of module M00926.
6. Hydroxymethylbilane => Uroporphyrinogen III. Reaction R03165 (MVA48_04820, MVA48_18645), as in step 5 of module M00926.
7. Uroporphyrinogen III => Coproporphyrinogen III. Reaction R03197 (hemE), as in step 6 of module M00926.
8. Coproporphyrinogen III => Protoporphyrinogen IX. Reaction R03220 or R06895. No gene is listed for this step.
9. Protoporphyrinogen IX => Protoporphyrin. Protoporphyrinogen IX + 3 Oxygen <=> Protoporphyrin + 3 Hydrogen peroxide (R03222, EC 1.3.3.4). Catalysed by protoporphyrinogen/coproporphyrinogen III oxidase: hemG.
10. Protoporphyrin => Heme. Protoporphyrin + Fe2+ <=> Heme + 2 H+ (R00310, EC 4.98.1.1). Catalysed by protoporphyrin/coproporphyrin ferrochelatase: MVA48_01850.

[Cobalamin biosynthesis, cobyrinate a,c-diamide => cobalamin (module M00122, partly present)]
1. Cob(II)yrinate a,c diamide => Adenosyl cobyrinate a,c diamide. 2 ATP + 2 Cob(II)yrinate a,c diamide + [Reduced NADPH---hemoprotein reductase] <=> 2 Triphosphate + 2 Adenosyl cobyrinate a,c diamide + [Oxidized NADPH---hemoprotein reductase] (R12184, EC 2.5.1.17). Catalysed by cob(I)alamin adenosyltransferase: MVA48_21075; cob(I)alamin adenosyltransferase: cobO (MVA48_09065).
2. Adenosyl cobyrinate a,c diamide => Adenosyl cobyrinate hexaamide. Adenosyl cobyrinate a,c diamide + 4 L-Glutamine + 4 ATP + 4 H2O <=> Adenosyl cobyrinate hexaamide + 4 L-Glutamate + 4 Orthophosphate + 4 ADP (R05225, EC 6.3.5.10). Catalysed by adenosylcobyric acid synthase: MVA48_09055.
3. Adenosyl cobyrinate hexaamide => Adenosyl cobinamide. ATP + Adenosyl cobyrinate hexaamide + (R)-1-Aminopropan-2-ol <=> ADP + Orthophosphate + Adenosyl cobinamide (R07302, EC 6.3.1.10). Catalysed by adenosylcobinamide-phosphate synthase: MVA48_09045, MVA48_13615.
4. Adenosyl cobinamide => Adenosyl cobinamide phosphate. Adenosyl cobinamide + ATP <=> Adenosyl cobinamide phosphate + ADP (R05221, EC 2.7.1.156). Catalysed by adenosylcobinamide kinase / adenosylcobinamide-phosphate guanylyltransferase: MVA48_06555, cobU (MVA48_06970). Alternatively: Adenosyl cobinamide + GTP <=> Adenosyl cobinamide phosphate + GDP (R06558, EC 2.7.1.156). Catalysed by adenosylcobinamide kinase / adenosylcobinamide-phosphate guanylyltransferase: MVA48_06555, cobU.
- Alternative to steps 3-4: Adenosyl cobyrinate hexaamide => Adenosyl cobinamide phosphate. Adenosyl cobyrinate hexaamide + D-1-Aminopropan-2-ol O-phosphate + ATP <=> Adenosyl cobinamide phosphate + ADP + Orthophosphate (R06529, EC 6.3.1.10). Catalysed by adenosylcobinamide-phosphate synthase: MVA48_09045, MVA48_13615.
5. Adenosyl cobinamide phosphate => Adenosine-GDP-cobinamide. Adenosyl cobinamide phosphate + GTP <=> Adenosine-GDP-cobinamide + Diphosphate (R05222, EC 2.7.7.62). Catalysed by adenosylcobinamide kinase / adenosylcobinamide-phosphate guanylyltransferase: MVA48_06555, cobU.
6. New starting compound: Dimethylbenzimidazole => N1-(5-Phospho-alpha-D-ribosyl)-5,6-dimethylbenzimidazole. Reaction R04148. No gene is listed for this step.
7. N1-(5-Phospho-alpha-D-ribosyl)-5,6-dimethylbenzimidazole => alpha-Ribazole. N1-(5-Phospho-alpha-D-ribosyl)-5,6-dimethylbenzimidazole + H2O <=> alpha-Ribazole + Orthophosphate (R04594, EC 3.1.3.73). Catalysed by ribonuclease H / adenosylcobalamin/alpha-ribazole phosphatase: MVA48_07035.
8. Adenosine-GDP-cobinamide + alpha-Ribazole => Cobamide coenzyme. Cobamide coenzyme + GMP <=> Adenosine-GDP-cobinamide + alpha-Ribazole (R05223, EC 2.7.8.26). Catalysed by adenosylcobinamide-GDP ribazoletransferase: MVA48_13575.

[Riboflavin biosynthesis, plants and bacteria, GTP => riboflavin/FMN/FAD (module M00125, partly present)]
1. GTP => 2,5-Diamino-6-(5-phospho-D-ribosylamino)pyrimidin-4(3H)-one. GTP + 4 H2O <=> Formate + 2,5-Diamino-6-(5-phospho-D-ribosylamino)pyrimidin-4(3H)-one + 2 Orthophosphate (R00425, EC 3.5.4.25). Catalysed by 3,4-dihydroxy 2-butanone 4-phosphate synthase / GTP cyclohydrolase II: MVA48_05080.
2. 2,5-Diamino-6-(5-phospho-D-ribosylamino)pyrimidin-4(3H)-one => 5-Amino-6-(5'-phosphoribosylamino)uracil. 2,5-Diamino-6-(5-phospho-D-ribosylamino)pyrimidin-4(3H)-one + H2O <=> 5-Amino-6-(5'-phosphoribosylamino)uracil + Ammonia (R03459, EC 3.5.4.26). Catalysed by diaminohydroxyphosphoribosylaminopyrimidine deaminase / 5-amino-6-(5-phosphoribosylamino)uracil reductase: ribD (MVA48_05090).
3. 5-Amino-6-(5'-phosphoribosylamino)uracil => 5-Amino-6-(5'-phospho-D-ribitylamino)uracil. 5-Amino-6-(5'-phospho-D-ribitylamino)uracil + NADP+ <=> 5-Amino-6-(5'-phosphoribosylamino)uracil + NADPH + H+ (R03458, EC 1.1.1.193). Catalysed by diaminohydroxyphosphoribosylaminopyrimidine deaminase / 5-amino-6-(5-phosphoribosylamino)uracil reductase: ribD.
4. 5-Amino-6-(5'-phospho-D-ribitylamino)uracil => 5-Amino-6-(1-D-ribitylamino)uracil. Reaction R07280. No gene is listed for this step.
5. New starting compound: D-Ribulose 5-phosphate => L-3,4-Dihydroxybutan-2-one 4-phosphate. D-Ribulose 5-phosphate <=> L-3,4-Dihydroxybutan-2-one 4-phosphate + Formate (R07281, EC 4.1.99.12). Catalysed by 3,4-dihydroxy 2-butanone 4-phosphate synthase / GTP cyclohydrolase II: MVA48_05080.
6. 5-Amino-6-(1-D-ribitylamino)uracil + L-3,4-Dihydroxybutan-2-one 4-phosphate => 6,7-Dimethyl-8-(D-ribityl)lumazine. 5-Amino-6-(1-D-ribitylamino)uracil + L-3,4-Dihydroxybutan-2-one 4-phosphate <=> 6,7-Dimethyl-8-(D-ribityl)lumazine + 2 H2O + Orthophosphate (R04457, EC 2.5.1.78). Catalysed by 6,7-dimethyl-8-ribityllumazine synthase: ribH (MVA48_05075).
7. 6,7-Dimethyl-8-(D-ribityl)lumazine => Riboflavin. 2 6,7-Dimethyl-8-(D-ribityl)lumazine <=> Riboflavin + 5-Amino-6-(1-D-ribitylamino)uracil (R00066, EC 2.5.1.9). Catalysed by riboflavin synthase: MVA48_05085.
8. Riboflavin => FMN. ATP + Riboflavin <=> ADP + FMN (R00549, EC 2.7.1.26). Catalysed by riboflavin kinase / FMN adenylyltransferase: MVA48_22085.
9. FMN => FAD. ATP + FMN <=> Diphosphate + FAD (R00161, EC 2.7.7.2). Catalysed by riboflavin kinase / FMN adenylyltransferase: MVA48_22085.

[Menaquinone biosynthesis, chorismate (+ polyprenyl-PP) => menaquinol (module M00116, partly present)]
1. Chorismate <=> Isochorismate (R01717, EC 5.4.4.2). Catalysed by menaquinone-specific isochorismate synthase: MVA48_18750.
2. Isochorismate => 2-Succinyl-5-enolpyruvyl-6-hydroxy-3-cyclohexene-1-carboxylate. Isochorismate + 2-Oxoglutarate <=> 2-Succinyl-5-enolpyruvyl-6-hydroxy-3-cyclohexene-1-carboxylate + CO2 (R08165, EC 2.2.1.9). Catalysed by 2-succinyl-5-enolpyruvyl-6-hydroxy-3-cyclohexene-1-carboxylate synthase: menD (MVA48_18730).
3. 2-Succinyl-5-enolpyruvyl-6-hydroxy-3-cyclohexene-1-carboxylate => (1R,6R)-6-Hydroxy-2-succinylcyclohexa-2,4-diene-1-carboxylate. Reaction R08166. No gene is listed for this step.
4. (1R,6R)-6-Hydroxy-2-succinylcyclohexa-2,4-diene-1-carboxylate => 2-Succinylbenzoate. 2-Succinylbenzoate + H2O <=> (1R,6R)-6-Hydroxy-2-succinylcyclohexa-2,4-diene-1-carboxylate (R04031, EC 4.2.1.113). Catalysed by o-succinylbenzoate synthase: MVA48_18725.
5. 2-Succinylbenzoate => 2-Succinylbenzoyl-CoA. ATP + 2-Succinylbenzoate + CoA <=> AMP + Diphosphate + 2-Succinylbenzoyl-CoA (R04030, EC 6.2.1.26). Catalysed by o-succinylbenzoate---CoA ligase: menE (MVA48_18720).
6. 2-Succinylbenzoyl-CoA => 1,4-Dihydroxy-2-naphthoyl-CoA. 2-Succinylbenzoyl-CoA <=> 1,4-Dihydroxy-2-naphthoyl-CoA + H2O (R07263, EC 4.1.3.36). Catalysed by naphthoate synthase: MVA48_14750.
7. 1,4-Dihydroxy-2-naphthoyl-CoA => 1,4-Dihydroxy-2-naphthoate. Reaction R07262. No gene is listed for this step.
8. 1,4-Dihydroxy-2-naphthoate + all-trans-Polyprenyl diphosphate => Demethylmenaquinol. all-trans-Polyprenyl diphosphate + 1,4-Dihydroxy-2-naphthoate <=> Demethylmenaquinol + Diphosphate + CO2 (R10757, EC 2.5.1.74). Catalysed by 1,4-dihydroxy-2-naphthoate polyprenyltransferase: MVA48_18715.
9. Demethylmenaquinol => Menaquinol. Demethylmenaquinol + S-Adenosyl-L-methionine <=> Menaquinol + S-Adenosyl-L-homocysteine (R09736, EC 2.1.1.163). Catalysed by demethylmenaquinone methyltransferase / 2-methoxy-6-polyprenyl-1,4-benzoquinol methylase: MVA48_18755.

[Tetrahydrofolate biosynthesis, mediated by ribA and trpF, GTP => THF (module M00840, partly present)]
1. GTP => 2,5-Diamino-6-(5-phospho-D-ribosylamino)pyrimidin-4(3H)-one. Reaction R00425 (MVA48_05080), as in step 1 of module M00125.
2. 2,5-Diamino-6-(5-phospho-D-ribosylamino)pyrimidin-4(3H)-one => Dihydroneopterin phosphate. Reaction R11072. No gene is listed for this step.
3. Dihydroneopterin phosphate => 7,8-Dihydroneopterin. Reaction R04621. No gene is listed for this step.
4. 7,8-Dihydroneopterin => 6-(Hydroxymethyl)-7,8-dihydropterin. 7,8-Dihydroneopterin <=> Glycolaldehyde + 6-(Hydroxymethyl)-7,8-dihydropterin (R03504, EC 4.1.2.25). Catalysed by 7,8-dihydroneopterin aldolase/epimerase/oxygenase: folB (MVA48_12875).
5. 6-(Hydroxymethyl)-7,8-dihydropterin => 6-Hydroxymethyl-7,8-dihydropterin diphosphate. ATP + 6-(Hydroxymethyl)-7,8-dihydropterin <=> AMP + 6-Hydroxymethyl-7,8-dihydropterin diphosphate (R03503, EC 2.7.6.3). Catalysed by 2-amino-4-hydroxy-6-hydroxymethyldihydropteridine diphosphokinase: folK (MVA48_12870).
6. From the product of step 4: 6-(Hydroxymethyl)-7,8-dihydropterin => Dihydropteroate. 6-(Hydroxymethyl)-7,8-dihydropterin + 4-Aminobenzoate <=> Dihydropteroate + H2O (R03066, EC 2.5.1.15). Catalysed by dihydropteroate synthase: folP (MVA48_12880).
7. From the product of step 5: 6-Hydroxymethyl-7,8-dihydropterin diphosphate => Dihydropteroate. 6-Hydroxymethyl-7,8-dihydropterin diphosphate + 4-Aminobenzoate <=> Diphosphate + Dihydropteroate (R03067, EC 2.5.1.15). Catalysed by dihydropteroate synthase: folP.
